One subsystem of iCN718 strain model 509170.6, a genome-scale metabolic model of Acinetobacter baumannii strain 509170.6: 8 reactions.

Boundary reactions, cytosol, leaves the system: L-Methionine; protein; RNA c; Cav c; Phospholipid c; Lipids c; Lps c; Biomass: total.

Subsystem: Intracellular demand